Synthesis and degradation of ketone bodies in Asticcacaulis excentricus (strain ATCC 15261 / DSM 4724 / VKM B-1370 / CB 48)
Subsystem of Path2Models BMID000000141197, a genome-scale metabolic model of Asticcacaulis excentricus (strain ATCC 15261 / DSM 4724 / VKM B-1370 / CB 48). It holds 4 reactions and 12 genes.
The model assigns no subsystems; reactions are grouped by the KEGG pathway of their KEGG reaction, so a group may be only a fragment of its pathway. Arrows are two-way because the pipeline did not curate directions.

1. (R)-3-Hydroxybutanoate:NAD+ oxidoreductase, EC 1.1.1.30
   (R)-3-hydroxybutanoate + NAD(+) ⇌ H(+) + NADH(2-) + acetoacetate  (intracellular)
   Genes: Astex_1971 or Astex_3427 or MetaCyc_GJ7A_1996_MONOMER
   KEGG R01361

2. (S)-3-hydroxy-3-methylglutaryl-CoA acetoacetate-lyase (acetyl-CoA-forming), EC 4.1.3.4
   acetoacetate + acetyl-CoA(4-) ⇌ (3S)-3-hydroxy-3-methylglutaryl-CoA(5-)  (intracellular)
   Genes: Astex_2032 or MetaCyc_GJ7A_2057_MONOMER
   KEGG R01360

3. succinyl-CoA:acetoacetate CoA-transferase, EC 2.8.3.5
   acetoacetate + succinyl-CoA(5-) ⇌ acetoacetyl-CoA(4-) + succinate(2-)  (intracellular)
   Genes: Astex_1522 or Astex_1523 or Astex_3425 or Astex_3426
   KEGG R00410

4. Acetyl-CoA:acetyl-CoA C-acetyltransferase, EC 2.3.1.16, 2.3.1.9
   CoA + acetoacetyl-CoA(4-) ⇌ 2 acetyl-CoA(4-)  (intracellular)
   Genes: Astex_0841 or Astex_1020 or Astex_1078
   KEGG R00238